AGORA2 Escherichia coli O104 H4 str H112180280: Unassigned
Organism: Escherichia coli O104 H4 str H112180280
5 reactions and 9 genes.

1. Propanoate:CoA ligase (AMP-forming) irreversible
   ATP + H+ + Propionate -> Propinol adenylate + Diphosphate  (cytosol)
   Genes: GQU_RS0225245 or WP_000078239.1

2. Propinol Adenylate:Coa Ligase (AMP-Forming) Ec:6.2.1.17 Ec:6.2.1.1
   Propinol adenylate + CoA <-> AMP + H+ + Propanoyl-CoA  (cytosol)
   Genes: WP_000078239.1 or GQU_RS0225245

3. ATP:(R)-Glycerate 3-Phosphotransferase Ec:2.7.1.31
   ATP + D-glycerate -> 3-Phospho-D-glycerate + ADP + H+  (cytosol)
   Genes: (WP_000706355.1 or WP_001299416.1 or GQU_RS0204215) or (WP_000789751.1 or GQU_RS0216035 or GQU_RS0211300)

4. Isocitrate:NADP+ Oxidoreductase (Decarboxylating) Ec:1.1.1.42
   Isocitrate + NADP+ <-> oxalatosuccinate(3-) + H+ + NADPH  (cytosol)
   Genes: GQU_RS0208460

5. Oxalosuccinate:NADP+ Oxidoreductase (Decarboxylating) Ec:1.1.1.42
   oxalatosuccinate(3-) + H+ -> 2-Oxoglutarate + CO2  (cytosol)
   Genes: GQU_RS0208460